Purine metabolism in Bifidobacterium bifidum BGN4
Subsystem of Path2Models BMID000000142251, a genome-scale metabolic model of Bifidobacterium bifidum BGN4. It holds 63 reactions and 45 genes.
The model assigns no subsystems; reactions are grouped by the KEGG pathway of their KEGG reaction, so a group may be only a fragment of its pathway. Arrows are two-way because the pipeline did not curate directions.

1. ATP:pyruvate 2-O-phosphotransferase (MNXR4545_i), EC 2.7.1.40
   pyruvate + ATP <-> H(+) + ADP + phosphoenolpyruvate  (intracellular)
   Genes: BBB_0742
   KEGG R00200

2. GTP:pyruvate 2-O-phosphotransferase (MNXR59149_i), EC 2.7.1.40
   H(+) + pyruvate + GTP <-> H(+) + GDP(2-) + phosphoenolpyruvate  (intracellular)
   Genes: BBB_0742
   KEGG R00430

3. 2'-Deoxyguanosine 5'-diphosphate:oxidized-thioredoxin 2'-oxidoreductase (MNXR55888_i), EC 1.17.4.1
   thioredoxin + GDP(2-) <-> thioredoxin disulfide + H2O + dGDP  (intracellular)
   Genes: BBB_1601 or BBB_1602
   KEGG R02019

4. dGTP:pyruvate 2-O-phosphotransferase (MNXR59293_i), EC 2.7.1.40
   pyruvate + dGTP(3-) <-> H(+) + dGDP + phosphoenolpyruvate  (intracellular)
   Genes: BBB_0742
   KEGG R01858

5. ATP:dGDP phosphotransferase (MNXR55762_i), EC 2.7.4.6
   H(+) + ATP + dGDP <-> dGTP(3-) + ADP  (intracellular)
   Genes: BBB_0742
   KEGG R01857

6. 2'-Deoxyguanosine 5'-triphosphate:oxydized-thioredoxin 2'-oxidoreductase (MNXR4647_i), EC 1.17.4.2
   thioredoxin + GTP <-> thioredoxin disulfide + H2O + dGTP(3-)  (intracellular)
   Genes: BBB_0431
   KEGG R02020

7. Deoxyguanosine 5'-triphosphate:DNA deoxynucleotidyltransferase (DNA-directed) (MNXR14583_i), EC 2.7.7.7
   diphosphate(3-) + DNA <-> dGTP(3-) + DNA  (intracellular)
   Genes: BBB_0002 or BBB_0490 or BBB_0745 or BBB_1010 or BBB_1358 or BBB_1734 or BBB_1752
   KEGG R00376

8. dGTP triphosphohydrolase (MNXR3905_i), EC 3.1.5.1
   H2O + dGTP(3-) <-> H(+) + triphosphate(4-) + 2'-deoxyguanosine  (intracellular)
   Genes: BBB_1317
   KEGG R01856

9. 2'-Deoxyguanosine 5'-monophosphate phosphohydrolase (MNXR3881_i), EC 3.1.3.2, 3.1.3.31, 3.1.3.5, 3.1.3.6, 3.6.1.11
   H2O + dGMP(2-) <-> 2'-deoxyguanosine + phosphate  (intracellular)
   Genes: BBB_1489
   KEGG R01968

10. ATP:deoxyguanosine 5'-phosphotransferase (MNXR1527_i), EC 2.7.1.113, 2.7.1.74
   H(+) + dGMP(2-) + ADP <-> ATP + 2'-deoxyguanosine  (intracellular)
   Genes: BBB_1489
   KEGG R01967

11. 2'-Deoxyguanosine 5'-triphosphate diphosphohydrolase (MNXR3894_i), EC 3.5.4.25, 3.6.1.-, 3.6.1.19, 3.6.1.23, 3.6.1.55, 3.6.1.56
   H2O + dGTP(3-) <-> H(+) + diphosphate(3-) + dGMP(2-)  (intracellular)
   Genes: BBB_0331
   KEGG R01855

12. 5-phosphoribosylamine:diphosphate phospho-alpha-D-ribosyltransferase (glutamate-amidating) (MNXR55597_i), EC 2.4.2.14
   H2O + L-glutamine zwitterion + 5-phosphoribosyl diphosphate <-> diphosphate(3-) + 5-phosphonato-D-ribosylaminium(1-) + L-glutamate  (intracellular)
   Genes: BBB_1292
   KEGG R01072

13. Xanthosine-5'-phosphate:L-glutamine amido-ligase (AMP-forming) (MNXR32727_i), EC 6.3.4.1, 6.3.5.2
   H2O + 5'-xanthylate(2-) + ATP + L-glutamine zwitterion <-> 2 H(+) + diphosphate(3-) + GMP(3-) + AMP + L-glutamate  (intracellular)
   Genes: BBB_0770
   KEGG R01231

14. 5'-Phosphoribosylformylglycinamide:L-glutamine amido-ligase (ADP-forming) (MNXR55855_i), EC 6.3.5.3
   H2O + ATP + L-glutamine zwitterion + N(2)-formyl-N(1)-(5-phospho-D-ribosyl)glycinamide(2-) <-> H(+) + 2-(Formamido)-N1-(5-prime-phosphoribosyl)acetamidine + ADP + L-glutamate + phosphate  (intracellular)
   Genes: BBB_1283
   KEGG R04463

15. 2-(Formamido)-N1-(5-phosphoribosyl)acetamidine cyclo-ligase (ADP-forming) (MNXR55853_i), EC 6.3.3.1
   H(+) + ATP + 2-(Formamido)-N1-(5-prime-phosphoribosyl)acetamidine <-> H(+) + 5-amino-1-(5-phosphonato-D-ribosyl)imidazol-3-ium + ADP + phosphate  (intracellular)
   Genes: BBB_1293
   KEGG R04208

16. 5-amino-1-(5-phospho-D-ribosyl)imidazole:carbon-dioxide ligase (ADP-forming) (MNXR590_i), EC 6.3.4.18
   2 H(+) + 5-carboxylatoamino-1-(5-O-phosphonato-D-ribosyl)imidazole(3-) + ADP + phosphate <-> ATP + 5-amino-1-(5-phosphonato-D-ribosyl)imidazol-3-ium + bicarbonate  (intracellular)
   Genes: BBB_1309
   KEGG R07404

17. Xanthosine-5'-phosphate:ammonia ligase (AMP-forming) (MNXR2788_i), EC 6.3.4.1, 6.3.5.2
   2 H(+) + diphosphate(3-) + GMP(3-) + AMP <-> NH4(+) + 5'-xanthylate(2-) + ATP  (intracellular)
   Genes: BBB_0770
   KEGG R01230

18. IMP:NAD+ oxidoreductase (MNXR3100_i), EC 1.1.1.205
   H(+) + NADH(2-) + 5'-xanthylate(2-) <-> IMP(2-) + H2O + NAD(+)  (intracellular)
   Genes: BBB_1001 or BBB_1373
   KEGG R01130

19. IMP:L-aspartate ligase (GDP-forming) (MNXR54990_i), EC 6.3.4.4
   H(+) + IMP(2-) + L-aspartate(1-) + GTP <-> 2 H(+) + GDP(2-) + N(6)-(1,2-dicarboxylatoethyl)-AMP(4-) + phosphate  (intracellular)
   Genes: BBB_0134
   KEGG R01135

20. N6-(1,2-dicarboxyethyl)AMP AMP-lyase (fumarate-forming) (MNXR514_i), EC 4.3.2.2
   AMP + fumarate(2-) <-> N(6)-(1,2-dicarboxylatoethyl)-AMP(4-)  (intracellular)
   Genes: BBB_0621
   KEGG R01083

21. polyribonucleotide:phosphate guanylyltransferase (MNXR59154_i), EC 2.7.7.8
   A 3'-phosphopolynucleotide + phosphate <-> GDP(2-) + A 3'-phosphopolynucleotide  (intracellular)
   Genes: BBB_1607
   KEGG R00439

22. polyribonucleotide:phosphate adenylyltransferase (MNXR59152_i), EC 2.7.7.8
   A 3'-phosphopolynucleotide + phosphate <-> A 3'-phosphopolynucleotide + ADP  (intracellular)
   Genes: BBB_1607
   KEGG R00437

23. ATP:polynucleotide adenylyltransferase (MNXR59150_i), EC 2.7.7.19, 2.7.7.48, 2.7.7.6
   ATP + A 3'-phosphopolynucleotide <-> diphosphate(3-) + A 3'-phosphopolynucleotide  (intracellular)
   Genes: BBB_0395 or BBB_0396 or BBB_0607 or BBB_1514
   KEGG R00435

24. GTP:RNA guanylyltransferase (DNA-directed) (MNXR59156_i), EC 2.7.7.48, 2.7.7.6
   A 3'-phosphopolynucleotide + GTP <-> diphosphate(3-) + A 3'-phosphopolynucleotide  (intracellular)
   Genes: BBB_0395 or BBB_0396 or BBB_0607 or BBB_1514
   KEGG R00441

25. Deoxyadenosine 5'-triphosphate:DNA deoxynucleotidyltransferase (DNA-directed) (MNXR14582_i), EC 2.7.7.7
   diphosphate(3-) + DNA <-> dATP + DNA  (intracellular)
   Genes: BBB_0002 or BBB_0490 or BBB_0745 or BBB_1010 or BBB_1358 or BBB_1734 or BBB_1752
   KEGG R00375

26. 2'-Deoxyadenosine 5'-triphosphate:oxydized-thioredoxin 2'-oxidoreductase (MNXR4645_i), EC 1.17.4.2
   thioredoxin + ATP <-> thioredoxin disulfide + H2O + dATP  (intracellular)
   Genes: BBB_0431
   KEGG R02014

27. dATP:pyruvate 2-O-phosphotransferase (MNXR59224_i), EC 2.7.1.40
   pyruvate + dATP <-> H(+) + dADP + phosphoenolpyruvate  (intracellular)
   Genes: BBB_0742
   KEGG R01138

28. 2'-Deoxyadenosine 5'-diphosphate:oxidized-thioredoxin 2'-oxidoreductase (MNXR55886_i), EC 1.17.4.1
   thioredoxin + ADP <-> thioredoxin disulfide + H2O + dADP  (intracellular)
   Genes: BBB_1601 or BBB_1602
   KEGG R02017

29. ATP:dAMP phosphotransferase (MNXR55198_i), EC 2.7.4.11, 2.7.4.3
   dADP + ADP <-> ATP + dAMP  (intracellular)
   Genes: BBB_1519
   KEGG R01547

30. 2'-Deoxyadenosine 5'-monophosphate phosphohydrolase (MNXR3879_i), EC 3.1.3.5
   H2O + dAMP <-> 2'-deoxyadenosine + phosphate  (intracellular)
   Genes: BBB_1489
   KEGG R02088

31. ATP:deoxyadenosine 5'-phosphotransferase (MNXR1405_i), EC 2.7.1.74, 2.7.1.76
   H(+) + dAMP + ADP <-> ATP + 2'-deoxyadenosine  (intracellular)
   Genes: BBB_1489
   KEGG R02089

32. ATP:dADP phosphotransferase (MNXR55765_i), EC 2.7.4.6
   ATP + dADP <-> dATP + ADP  (intracellular)
   Genes: BBB_0742
   KEGG R01137

33. AMP:diphosphate phospho-D-ribosyltransferase (MNXR54984_i), EC 2.4.2.7, 2.4.2.8
   adenine + 5-phosphoribosyl diphosphate <-> diphosphate(3-) + AMP  (intracellular)
   Genes: BBB_0936
   KEGG R00190

34. IMP:diphosphate phospho-D-ribosyltransferase (MNXR55640_i), EC 2.4.2.8
   hypoxanthine + 5-phosphoribosyl diphosphate <-> diphosphate(3-) + IMP(2-)  (intracellular)
   Genes: BBB_1422
   KEGG R01132

35. Inosine 5'-monophosphate phosphohydrolase (MNXR3873_i), EC 3.1.3.1, 3.1.3.31, 3.1.3.5
   inosine + phosphate <-> IMP(2-) + H2O  (intracellular)
   Genes: BBB_1489
   KEGG R01126

36. Inosine 5'-triphosphate pyrophosphohydrolase (MNXR3904_i), EC 3.6.1.-, 3.6.1.19, 3.6.1.8
   H2O + ITP(3-) <-> H(+) + diphosphate(3-) + IMP(2-)  (intracellular)
   Genes: BBB_0331
   KEGG R00720

37. IMP 1,2-hydrolase (decyclizing) (MNXR3099_i), EC 2.1.2.3, 3.5.4.10
   IMP(2-) + H2O <-> 5-formamido-1-(5-phospho-D-ribosyl)imidazole-4-carboxamide(2-)  (intracellular)
   Genes: BBB_0932
   KEGG R01127

38. 10-Formyltetrahydrofolate:5'-phosphoribosyl-5-amino-4-imidazolecarboxamide formyltransferase (MNXR588_i), EC 2.1.2.3
   10-formyltetrahydrofolate(2-) + 5-amino-1-(5-phospho-D-ribosyl)imidazole-4-carboxamide(2-) <-> 5-formamido-1-(5-phospho-D-ribosyl)imidazole-4-carboxamide(2-) + (6S)-5,6,7,8-tetrahydrofolate  (intracellular)
   Genes: BBB_0932 or BBB_0179 or BBB_1281
   KEGG R04560

39. 5-formaminoimidazole-4-carboxamide-1-beta-D-ribofuranosyl 5'-monophosphate synthetase (MNXR589_i), EC 6.3.4.-
   ATP + 5-amino-1-(5-phospho-D-ribosyl)imidazole-4-carboxamide(2-) + formate <-> 5-formamido-1-(5-phospho-D-ribosyl)imidazole-4-carboxamide(2-) + ADP + phosphate  (intracellular)
   Genes: BBB_0932
   KEGG R06975

40. 10-Formyltetrahydrofolate:5'-phosphoribosylglycinamide formyltransferase (MNXR2551_i), EC 2.1.2.2
   H(+) + N(2)-formyl-N(1)-(5-phospho-D-ribosyl)glycinamide(2-) + (6S)-5,6,7,8-tetrahydrofolate <-> 10-formyltetrahydrofolate(2-) + N(1)-(5-phospho-D-ribosyl)glycinamide(1-)  (intracellular)
   Genes: BBB_1281 or BBB_0179 or BBB_0932
   KEGG R04325

41. 5-Phospho-D-ribosylamine:glycine ligase (ADP-forming) (MNXR4421_i), EC 6.3.4.13
   H(+) + N(1)-(5-phospho-D-ribosyl)glycinamide(1-) + ADP + phosphate <-> glycine + ATP + 5-phosphonato-D-ribosylaminium(1-)  (intracellular)
   Genes: BBB_1294
   KEGG R04144

42. 5'-Inosinate phosphoribohydrolase (MNXR56494_i), EC 3.2.2.12
   hypoxanthine + D-ribose 5-phosphate <-> IMP(2-) + H2O  (intracellular)
   Genes: BBB_1422
   KEGG R01128

43. XMP:pyrophosphate phosphoribosyltransferase (MNXR56050_i), EC 2.4.2.22, 2.4.2.8
   9H-xanthine + 5-phosphoribosyl diphosphate <-> diphosphate(3-) + 5'-xanthylate(2-)  (intracellular)
   Genes: BBB_1422 or BBB_0794
   KEGG R02142

44. GMP:diphosphate 5-phospho-alpha-D-ribosyltransferase (MNXR55611_i), EC 2.4.2.22, 2.4.2.7, 2.4.2.8
   guanine + 5-phosphoribosyl diphosphate <-> diphosphate(3-) + GMP(3-)  (intracellular)
   Genes: BBB_1422 or BBB_0794 or BBB_0936
   KEGG R01229

45. Guanosine 5'-monophosphate phosphohydrolase (MNXR3882_i), EC 3.1.3.1, 3.1.3.2, 3.1.3.25, 3.1.3.31, 3.1.3.5, 3.1.3.6, 3.6.1.11
   guanosine + phosphate <-> GMP(3-) + H2O  (intracellular)
   Genes: BBB_1489
   KEGG R01227

46. GTP diphosphohydrolase (diphosphate-forming) (MNXR3897_i), EC 3.5.4.25, 3.6.1.19, 3.6.1.55, 3.6.1.8, 3.6.1.9
   H2O + GTP <-> H(+) + diphosphate(3-) + GMP(3-)  (intracellular)
   Genes: BBB_0331
   KEGG R00426

47. XTP pyrophosphohydrolase (MNXR3896_i), EC 3.6.1.-, 3.6.1.19
   H(+) + diphosphate(3-) + 5'-xanthylate(2-) <-> XTP(3-) + H2O  (intracellular)
   Genes: BBB_0331
   KEGG R02720

48. 2'-Deoxyinosine-5'-triphosphate pyrophosphohydrolase (MNXR55792_i), EC 3.6.1.-, 3.6.1.19
   dITP + H2O <-> H(+) + diphosphate(3-) + dIMP  (intracellular)
   Genes: BBB_0331
   KEGG R03531

49. 1-(5'-Phosphoribosyl)-5-amino-4-imidazolecarboxamide:pyrophosphate phosphoribosyltransferase (MNXR54985_i), EC 2.4.2.7
   5-phosphoribosyl diphosphate + 5-amino-4-imidazolecarboxyamide <-> diphosphate(3-) + 5-amino-1-(5-phospho-D-ribosyl)imidazole-4-carboxamide(2-)  (intracellular)
   Genes: BBB_0936
   KEGG R04378

50. 1-(5'-Phosphoribosyl)-5-amino-4-(N-succinocarboxamide)-imidazole AMP-lyase (MNXR515_i), EC 4.3.2.2
   (2S)-2-[5-amino-1-(5-O-phosphonato-beta-D-ribosyl)imidazole-4-carboxamido]succinate <-> 5-amino-1-(5-phospho-D-ribosyl)imidazole-4-carboxamide(2-) + fumarate(2-)  (intracellular)
   Genes: BBB_0621
   KEGG R04559

51. Xanthosine 5'-phosphate phosphohydrolase (MNXR3872_i), EC 3.1.3.5
   H2O + 5'-xanthylate(2-) <-> xanthosine + phosphate  (intracellular)
   Genes: BBB_1489
   KEGG R02719

52. ATP:GDP phosphotransferase (MNXR55757_i), EC 2.7.4.6, 2.7.4.8
   H(+) + GTP + ADP <-> ATP + GDP(2-)  (intracellular)
   Genes: BBB_0742
   KEGG R00330

53. ATP:D-ribose-5-phosphate diphosphotransferase (MNXR55861_i), EC 2.7.6.1
   H(+) + AMP + 5-phosphoribosyl diphosphate <-> ATP + D-ribose 5-phosphate  (intracellular)
   Genes: BBB_0249 or BBB_1053
   KEGG R01049

54. D-Ribose 1,5-phosphomutase (MNXR55844_i), EC 5.4.2.2, 5.4.2.7
   alpha-D-ribose 1-phosphate(2-) <-> D-ribose 5-phosphate  (intracellular)
   Genes: BBB_1494
   KEGG R01057

55. ADP-ribose ribophosphohydrolase (MNXR54983_i), EC 3.6.1.-, 3.6.1.13, 3.6.1.21, 3.6.1.53
   H2O + ADP-D-ribose <-> 2 H(+) + AMP + D-ribose 5-phosphate  (intracellular)
   Genes: BBB_0743
   KEGG R01054

56. 1-(5-Phosphoribosyl)-5-amino-4-carboxyimidazole:L-aspartate ligase (ADP-forming) (MNXR4425_i), EC 6.3.2.6
   H(+) + (2S)-2-[5-amino-1-(5-O-phosphonato-beta-D-ribosyl)imidazole-4-carboxamido]succinate + ADP + phosphate <-> ATP + L-aspartate(1-) + 5-amino-1-(5-phosphonato-D-ribosyl)imidazole-4-carboxylate  (intracellular)
   Genes: BBB_1282
   KEGG R04591

57. 5-carboxyamino-1-(5-phospho-D-ribosyl)imidazole carboxymutase (MNXR591_i), EC 5.4.99.18
   5-amino-1-(5-phosphonato-D-ribosyl)imidazole-4-carboxylate <-> 5-carboxylatoamino-1-(5-O-phosphonato-D-ribosyl)imidazole(3-)  (intracellular)
   Genes: BBB_1310
   KEGG R07405

58. ATP:AMP phosphotransferase (MNXR479_i), EC 2.7.4.3
   AMP + ATP <-> 2 ADP  (intracellular)
   Genes: BBB_1519
   KEGG R00127

59. guanosine 3'-diphosphate 5'-triphosphate 5'-phosphohydrolase (MNXR55609_i), EC 3.6.1.11, 3.6.1.40
   2 H(+) + guanosine 3',5'-bis(diphosphate) + phosphate <-> H(+) + guanosine 3'-diphosphate 5'-triphosphate + H2O  (intracellular)
   Genes: BBB_0422 or BBB_0708
   KEGG R03409

60. ATP:GTP 3'-diphosphotransferase (MNXR55610_i), EC 2.7.6.5
   H(+) + AMP + guanosine 3'-diphosphate 5'-triphosphate <-> ATP + GTP  (intracellular)
   Genes: BBB_1228
   KEGG R00429

61. ATP:ADP phosphatransferase (MNXR883_i), EC 2.4.2.12, 2.7.4.6, 3.6.4.10
   ATP + ADP <-> ATP + ADP  (intracellular)
   Genes: BBB_0742
   KEGG R00124

62. ATP:adenosine 5'-phosphotransferase (MNXR486_i), EC 2.7.1.20, 2.7.1.74
   H(+) + AMP + ADP <-> adenosine + ATP  (intracellular)
   Genes: BBB_1489
   KEGG R00185

63. Adenosine 5'-monophosphate phosphohydrolase (MNXR3880_i), EC 3.1.3.1, 3.1.3.2, 3.1.3.31, 3.1.3.5, 3.1.3.6, 3.6.1.11, 3.6.1.5, 3.6.1.9
   adenosine + phosphate <-> AMP + H2O  (intracellular)
   Genes: BBB_1489
   KEGG R00183

Genes: BBB_0742, BBB_0249, BBB_1053, BBB_1494, BBB_1601, BBB_1602, BBB_1292, BBB_1294, BBB_1281, BBB_0179, BBB_0932, BBB_1293, BBB_0621, BBB_1282, BBB_1607, BBB_0395, BBB_0396, BBB_0607, BBB_1514, BBB_0431, BBB_0002, BBB_0490, BBB_0745, BBB_1010, BBB_1358, BBB_1734, BBB_1752, BBB_1519, BBB_0134, BBB_1489, BBB_0936, BBB_1001, BBB_1373, BBB_0770, BBB_1422, BBB_0794, BBB_0422, BBB_0708, BBB_1228, BBB_1283, BBB_0331, BBB_1317, BBB_0743, BBB_1309, BBB_1310